AGORA2 Vibrio parahaemolyticus RIMD 2210633: Histidine metabolism
Organism: Vibrio parahaemolyticus RIMD 2210633
18 reactions and 16 genes.

- ATP + 5-Phospho-alpha-D-ribose 1-diphosphate -> Diphosphate + 1-(5-Phosphoribosyl)-ATP in the cytosol. ATP phosphoribosyltransferase (EC 2.4.2.17), encoded by 223926.6.1079_1.peg.
- H2O + 1-(5-Phosphoribosyl)-ATP -> H+ + Diphosphate + 1-(5-Phosphoribosyl)-AMP in the cytosol. phosphoribosyl-ATP pyrophosphatase (EC 3.6.1.31), encoded by 223926.6.1086_5_4.peg.
- H2O + 1-(5-Phosphoribosyl)-AMP -> 1-(5-Phosphoribosyl)-5-[(5-phosphoribosylamino)methylideneamino]imidazole-4-carboxamide in the cytosol. phosphoribosyl-AMP cyclohydrolase (EC 3.5.4.19), encoded by 223926.6.1086_5_4.peg.
- 1-(5-Phosphoribosyl)-5-[(5-phosphoribosylamino)methylideneamino]imidazole-4-carboxamide <-> 5-[(5-phospho-1-deoxyribulos-1-ylamino)methylideneamino]-1-(5-phosphoribosyl)imidazole-4-carboxamide in the cytosol. 1-(5-phosphoribosyl)-5-[(5-phosphoribosylamino)methylideneamino)imidazole-4-carboxamide isomerase (EC 5.3.1.16), encoded by 223926.6.1084_6.peg.
- L-glutamine + 5-[(5-phospho-1-deoxyribulos-1-ylamino)methylideneamino]-1-(5-phosphoribosyl)imidazole-4-carboxamide -> 5-Amino-1-(5-Phospho-D-ribosyl)imidazole-4-carboxamide + D-erythro-1-(Imidazol-4-yl)glycerol 3-phosphate + L-glutamate + H+ in the cytosol. Imidazole-glycerol-3-phosphate synthase (EC 2.4.2.-), encoded by 223926.6.1083_7.peg.
- D-erythro-1-(Imidazol-4-yl)glycerol 3-phosphate -> H2O + 3-(Imidazol-4-yl)-2-oxopropyl phosphate in the cytosol. imidazoleglycerol-phosphate dehydratase (EC 4.2.1.19), encoded by 223926.6.1082_11_8.peg.
- 2-Oxoglutarate + L-Histidinol phosphate <-> L-glutamate + 3-(Imidazol-4-yl)-2-oxopropyl phosphate in the cytosol. Histidinol-phosphate aminotransferase (EC 2.6.1.9), encoded by 223926.6.1081_9.peg.
- H2O + L-Histidinol phosphate -> L-Histidinol + phosphate in the cytosol. histidinol-phosphatase (EC 3.1.3.15), encoded by 223926.6.1082_11_8.peg.
- H2O + L-Histidinol + 2 NAD+ -> 3 H+ + L-histidine + 2 NADH in the cytosol. histidinol dehydrogenase (EC 1.1.1.23), encoded by 223926.6.1080_15.peg.
- L-histidine -> Ammonium + Urocanate in the cytosol. Histidase (EC 4.3.1.3), encoded by g.421.peg.249.
- H2O + Urocanate -> 4-Imidazolone-5-propanoate in the cytosol. Urocanase (EC 4.2.1.49), encoded by g.421.peg.90.
- 4-Imidazolone-5-propanoate + H2O -> N-Formimidoyl-L-glutamate + H+ in the cytosol. Imidazolonepropionase (EC 3.5.2.7), encoded by g.421.peg.143.
- N-Formimidoyl-L-glutamate + H2O + H+ -> Formamide + L-glutamate in the cytosol. formimidoylglutamase (EC 3.5.3.8), encoded by g.421.peg.279 or g.421.peg.1863.
- N-Formimidoyl-L-glutamate + H+ + 5,6,7,8-Tetrahydrofolate -> 5-Formiminotetrahydrofolate + L-glutamate in the cytosol. Glutamate Formimidoyltransferase (EC 2.1.2.5, 4.3.1.4), no gene assigned.
- H+ + L-histidine -> CO2 + Histamine in the cytosol. Histidine Decarboxylase (EC 4.1.1.22, 4.1.1.28), encoded by g.421.peg.1680.
- L-Histidinol + NAD+ <-> H+ + L-Histidinal + NADH in the cytosol. L-histidinol:NAD+ oxidoreductase, encoded by g.421.peg.26 or g.421.peg.26.
- H2O + L-Histidinal + NAD+ -> 2 H+ + L-histidine + NADH in the cytosol. L-histidinal:NAD+ oxidoreductase, encoded by g.421.peg.26 or g.421.peg.26.
- H2O + imidazole-4-acetaldehyde + NAD+ -> 2 H+ + imidazol-4-ylacetate + NADH in the cytosol. Imidazole Acetaldeyde Dehydrogenase (EC 1.2.1.3), encoded by g.421.peg.962 or g.421.peg.2419.

Genes: 223926.6.1079_1.peg, g.421.peg.279, g.421.peg.1863, g.421.peg.249, g.421.peg.1680, 223926.6.1080_15.peg, g.421.peg.26, 223926.6.1082_11_8.peg, 223926.6.1081_9.peg, 223926.6.1083_7.peg, g.421.peg.962, g.421.peg.2419, g.421.peg.143, 223926.6.1086_5_4.peg, 223926.6.1084_6.peg, g.421.peg.90